One subsystem of MALME_3M (SysBioChalmers/EnzymeConstrained_humanModels), a genome-scale metabolic model of Homo sapiens: 16 reactions and 21 genes.

1. HMR_4130, EC 2.7.1.6
   ATP + galactose → ADP + alpha-D-galactose-1-phosphate + H+  (cytosol)
   Genes: GALK1 or GALK2

2. HMR_4131, EC 2.7.7.12
   glucose-1-phosphate + UDP-galactose ⇌ alpha-D-galactose-1-phosphate + UDP-glucose  (cytosol)
   Genes: GALT

3. HMR_8767, EC 2.7.7.12
   alpha-D-galactose-1-phosphate + H+ + UTP → PPi + UDP-galactose  (cytosol)
   Genes: GALT

4. HMR_4128, EC 5.1.3.2
   UDP-galactose ⇌ UDP-glucose  (cytosol)
   Genes: GALE
   Evidence: PMID 191453, 845161

5. HMR_4132, EC 2.7.7.12
   galactose-1-phosphate + UDP-glucose → glucose-1-phosphate + UDP-galactose  (cytosol)
   Genes: GALT
   Evidence: PMID 10993714

6. HMR_3944, EC 2.7.7.9
   glucose-1-phosphate + H+ + UTP → PPi + UDP-glucose  (cytosol)
   Genes: UGP2
   Evidence: PMID 223665, 4433565, 4436332, 6318818, 6320876, 8612650

7. HMR_4303, EC 3.2.1.10, 3.2.1.20, 3.2.1.48
   H2O + sucrose → fructose + glucose  (extracellular)
   Genes: GAA or GANC
   Evidence: PMID 12055199

8. HMR_4414, EC 2.7.1.6
   ATP + galactose → ADP + galactose-1-phosphate + H+  (cytosol)
   Genes: GALK1 or GALK2 or FAM227B
   Evidence: PMID 8908517

9. HMR_4416, EC 3.2.1.22, 3.2.1.23
   galactosylglycerol + H2O → galactose + glycerol  (extracellular)
   Genes: GLA or GLB1 or RPL36A
   Evidence: PMID 3569296

10. HMR_7674, EC 2.4.1.22
   glucose + UDP-galactose → H+ + lactose + UDP  (Golgi apparatus)
   Genes: B4GALT1 or B4GALT2

11. Ketohexokinase, EC 2.7.1.3
   ATP + D-tagatose → ADP + D-tagatose-6-phosphate + H+  (cytosol)
   Genes: KHK

12. HMR_4774, EC 2.7.1.11
   CDP + H+ + tagatose-1,6-bisphosphate ⇌ CTP + D-tagatose-6-phosphate  (cytosol)
   Genes: PFKP or PFKL or PFKM
   Evidence: PMID 131802, 1810251, 193556, 2987258, 6091737

13. HMR_4775, EC 2.7.1.11
   D-tagatose-6-phosphate + ITP ⇌ H+ + IDP + tagatose-1,6-bisphosphate  (cytosol)
   Genes: PFKP or PFKL or PFKM
   Evidence: PMID 131802, 1810251

14. Fructose-Bisphosphate Aldolase, EC 4.1.2.13
   D-tagatose-6-phosphate ⇌ DHAP + glyceraldehyde  (cytosol)
   Genes: ALDOC or ALDOA or LOC112694756

15. HMR_8766, EC 1.1.1.21
   galactose + H+ + NADPH ⇌ galactitol + NADP+  (cytosol)
   Genes: AKR1B1

16. Ketohexokinase (D-Tagatose), EC 2.7.1.3
   ATP + D-tagatose → ADP + H+ + D-Tagatose 1-Phosphate  (cytosol)
   Genes: KHK
   Evidence: PMID 2996495, 6284103, 6298387

Genes: UGP2, GALE, GALK1, GALK2, GALT, GAA, GANC, FAM227B, GLA, GLB1, RPL36A, PFKP, PFKL, PFKM, B4GALT1, B4GALT2, KHK, ALDOC, ALDOA, LOC112694756, AKR1B1

Subsystem: Galactose metabolism